Starch and sucrose metabolism in Achromobacter insuavis
Subsystem of Achromobacter_insuavis_AXX-A_fna_assembly_RAST_fbamodel_SEED_model (opencobra/COBRA.papers), a genome-scale metabolic model of Achromobacter insuavis. It holds 6 reactions and 4 genes.
The model file names no subsystems; reactions are grouped by the subsystem or pathway that their identifiers have in BiGG, VMH, KEGG or MetaCyc, so a group may be only a fragment of its pathway.

reaction | equation | compartment | EC | gene rule | PMID
maltose glucohydrolase | H2O + Maltose -> 2 D-Glucose | cytosol_0 | 3.2.1.20 | Achromobacter_insuavis_AXX-A.fna_assembly.RAST.CDS.2999 | -
Amylomaltase (maltotetraose) | Maltose + Maltotetraose <-> D-Glucose + Maltopentaose | cytosol_0 | 2.4.1.25, 2.4.1.8, 3.2.1.20 | Achromobacter_insuavis_AXX-A.fna_assembly.RAST.CDS.110 | -
Amylomaltase (maltopentaose) | Maltose + Maltopentaose <-> D-Glucose + Maltohexaose | cytosol_0 | 2.4.1.25, 2.4.1.8, 3.2.1.20 | Achromobacter_insuavis_AXX-A.fna_assembly.RAST.CDS.110 | -
Amylomaltase (maltotriose) | Maltose + Amylotriose <-> D-Glucose + Maltotetraose | cytosol_0 | 2.4.1.25, 2.4.1.8, 3.2.1.20 | Achromobacter_insuavis_AXX-A.fna_assembly.RAST.CDS.110 | -
Maltose alpha-D-glucosylmutase | Maltose <-> TRHL | cytosol_0 | 5.4.99.16 | Achromobacter_insuavis_AXX-A.fna_assembly.RAST.CDS.105 | -
CTP alpha D glucose 1 phosphate cytidylyltransferase | CTP + Glucose-1-phosphate -> PPi + CDP-glucose | cytosol_0 | 2.7.7.33 | Achromobacter_insuavis_AXX-A.fna_assembly.RAST.CDS.4486 | -

Genes: Achromobacter_insuavis_AXX-A.fna_assembly.RAST.CDS.2999, Achromobacter_insuavis_AXX-A.fna_assembly.RAST.CDS.110, Achromobacter_insuavis_AXX-A.fna_assembly.RAST.CDS.105, Achromobacter_insuavis_AXX-A.fna_assembly.RAST.CDS.4486